Vitamin B2 metabolism in Escherichia coli UMNF18
Subsystem of AGORA2 Escherichia coli UMNF18, a genome-scale metabolic model of Escherichia coli UMNF18, version 2.01. It holds 14 reactions and 13 genes.

1. 3,4-Dihydroxy-2-butanone-4-phosphate synthase (DB4PS), EC 4.1.99.12
   D-ribulose 5-phosphate(2-) => 3,4-dihydroxy-2-butanone 4-phosphate + Formate + H+  (cytosol)
   Genes: 1050617.5.3855_6.peg
   MetaNetX MNXR26412

2. riboflavin synthase (RBFSa), EC 2.5.1.9
   4-(1-D-Ribitylamino)-5-aminouracil + 3,4-dihydroxy-2-butanone 4-phosphate => 6,7-Dimethyl-8-(1-D-ribityl)lumazine + 2 H2O + phosphate  (cytosol)
   Genes: 1050617.5.386_8.peg
   MetaNetX MNXR82301

3. riboflavin synthase (RBFSb), EC 2.5.1.9
   2 6,7-Dimethyl-8-(1-D-ribityl)lumazine => 4-(1-D-Ribitylamino)-5-aminouracil + Riboflavin  (cytosol)
   Genes: 1050617.5.2084_10.peg
   MetaNetX MNXR84099

4. Riboflavin Kinase (RBFK), EC 2.7.1.26
   ATP + Riboflavin => ADP + FMN + H+  (cytosol)
   Genes: 1050617.5.21_19_17.peg
   KEGG R00549; MetaNetX MNXR103429

5. FMN Adenylyltransferase (FMNAT), EC 2.7.7.2
   ATP + FMN + H+ => FAD + Diphosphate  (cytosol)
   Genes: 1050617.5.21_19_17.peg
   Rhea 17240; KEGG R00161; MetaNetX MNXR95501

6. FMN reductase (FMNRx), EC 1.5.1.29
   FMN + H+ + NADH => Reduced FMN + NAD+  (cytosol)
   Genes: UMNF18_RS21230
   MetaNetX MNXR69003

7. diaminohydroxyphosphoribosylaminopryrimidine deaminase (25drapp) (DHPPDA2), EC 3.5.4.26
   2,5-Diamino-6-(ribosylamino)-4-(3H)-pyrimidinone 5-phosphate + H2O + H+ => 5-Amino-6-(5-phosphoribosylamino)uracil + Ammonium  (cytosol)
   Genes: 1050617.5.385_2_5.peg

8. 5-amino-6-(5-phosphoribosylamino)uracil reductase (APRAUR), EC 1.1.1.193
   5-Amino-6-(5-phosphoribosylamino)uracil + H+ + NADPH => 5-Amino-6-(5-phosphoribitylamino)uracil + NADP+  (cytosol)
   Genes: 1050617.5.385_2_5.peg
   MetaNetX MNXR745

9. pyrimidine phosphatase (PMDPHT), EC 3.1.3.-
   5-Amino-6-(5-phosphoribitylamino)uracil + H2O => 4-(1-D-Ribitylamino)-5-aminouracil + phosphate  (cytosol)
   MetaNetX MNXR4352

10. Ferroxidase (FERO), EC 1.16.3.1
   4 Fe2+ + 4 H+ + O2 => 4 Fe3+ + 2 H2O  (cytosol)
   Genes: UMNF18_RS21990
   MetaNetX MNXR2250

11. GTP cyclohydrolase II (GTPCII), EC 3.5.4.25
   GTP + 3 H2O => 2,5-Diamino-6-hydroxy-4-(5-phosphoribosylamino)-pyrimidine + Formate + 2 H+ + Diphosphate  (cytosol)
   Genes: 1050617.5.1676.peg
   MetaNetX MNXR2835

12. diaminohydroxyphosphoribosylaminopyrimidine deaminase (DHPPDA), EC 3.5.4.26
   2,5-Diamino-6-hydroxy-4-(5-phosphoribosylamino)-pyrimidine + H2O + H+ => 5-Amino-6-(5-phosphoribosylamino)uracil + Ammonium  (cytosol)
   Genes: UMNF18_RS24165 and UMNF18_RS24165
   MetaNetX MNXR82287

13. GTP diphosphokinase (GTPDPK), EC 2.7.6.5
   ATP + GTP => AMP + Guanosine 3-diphosphate 5-triphosphate + H+  (cytosol)
   Genes: UMNF18_RS10115 or UMNF18_RS05680
   MetaNetX MNXR69192

14. 5-Nucleotidase (dTMP) (NTD5_a), EC 3.1.3.35, 3.1.3.5, 3.1.3.89
   H2O + NMN => phosphate + N-Ribosylnicotinamide  (cytosol)
   Genes: UMNF18_RS23835 or UMNF18_RS0128580
   MetaNetX MNXR15016